Metabolic pathways - Salmonella enterica subsp. enterica serovar Choleraesuis (part 4 of 10)
KEGG pathway sec01100
Organism: Salmonella enterica subsp. enterica serovar Choleraesuis (Prokaryotes > Bacteria > Enterobacteria > Salmonella)
Genes are placed on KEGG's reference pathway by orthology. The organism may not use every step.

Homoprotocatechuate degradation, homoprotocatechuate => 2-oxohept-3-enedioate (module M00533, complete in this genome)
1) 3,4-Dihydroxyphenylacetate <=> 2-Hydroxy-5-carboxymethylmuconate semialdehyde. 3,4-Dihydroxyphenylacetate + Oxygen <=> 2-Hydroxy-5-carboxymethylmuconate semialdehyde (R03303, EC 1.13.11.15). Catalysed by 3,4-dihydroxyphenylacetate 2,3-dioxygenase: hpaD (SCH_1053).
2) 2-Hydroxy-5-carboxymethylmuconate semialdehyde <=> 5-Carboxymethyl-2-hydroxymuconate. 2-Hydroxy-5-carboxymethylmuconate semialdehyde + NAD+ + H2O <=> 5-Carboxymethyl-2-hydroxymuconate + NADH + H+ (R04418, EC 1.2.1.60). Catalysed by 5-carboxymethyl-2-hydroxymuconic-semialdehyde dehydrogenase: hpaE (SCH_1052).
3) 5-Carboxymethyl-2-hydroxymuconate <=> 5-Carboxy-2-oxohept-3-enedioate (R04379, EC 5.3.3.10). Catalysed by 5-carboxymethyl-2-hydroxymuconate isomerase: hpaF (SCH_1054).
4) 5-Carboxy-2-oxohept-3-enedioate <=> 2-Hydroxyhepta-2,4-dienedioate. 5-Carboxy-2-oxohept-3-enedioate <=> 2-Hydroxyhepta-2,4-dienedioate + CO2 (R04380, EC 4.1.1.68). Catalysed by 5-oxopent-3-ene-1,2,5-tricarboxylate decarboxylase / 2-hydroxyhepta-2,4-diene-1,7-dioate isomerase: hpaG (SCH_1051).
5) 2-Hydroxyhepta-2,4-dienedioate <=> 2-Oxohept-3-enedioate. 2-Oxohept-3-enedioate <=> 2-Hydroxyhepta-2,4-dienedioate (R04134, EC 5.3.3.-). Catalysed by 5-oxopent-3-ene-1,2,5-tricarboxylate decarboxylase / 2-hydroxyhepta-2,4-diene-1,7-dioate isomerase: hpaG.

Ascorbate degradation, ascorbate => D-xylulose-5P (module M00550, complete in this genome)
1) Ascorbate <=> L-Ascorbate 6-phosphate. Protein N(pi)-phospho-L-histidine + Ascorbate <=> Protein histidine + L-Ascorbate 6-phosphate (R07671, EC 2.7.1.194). Catalysed by ascorbate PTS system EIIA or EIIAB component: ptxA (SCH_2345), ptxA (SCH_4259); ascorbate PTS system EIIB component: SCH_0877, SCH_2344, sgaB (SCH_4258); ascorbate PTS system EIIC component: sgaT (SCH_0876), sgaT (SCH_2343), sgaT (SCH_4257).
2) L-Ascorbate 6-phosphate <=> 3-Dehydro-L-gulonate 6-phosphate. L-Ascorbate 6-phosphate + H2O <=> 3-Dehydro-L-gulonate 6-phosphate (R07677, EC 3.1.1.-). Catalysed by L-ascorbate 6-phosphate lactonase: yjfR (SCH_4256).
3) 3-Dehydro-L-gulonate 6-phosphate <=> L-Xylulose 5-phosphate. 3-Dehydro-L-gulonate 6-phosphate + H+ <=> L-Xylulose 5-phosphate + CO2 (R07125, EC 4.1.1.85). Catalysed by 3-dehydro-L-gulonate-6-phosphate decarboxylase: sgbH (SCH_3601), sgaH (SCH_4260).
4) L-Xylulose 5-phosphate <=> L-Ribulose 5-phosphate. L-Ribulose 5-phosphate <=> L-Xylulose 5-phosphate (R03244, EC 5.1.3.22). Catalysed by L-ribulose-5-phosphate 3-epimerase: sgbU (SCH_3602), sgaU (SCH_4261).
5) L-Ribulose 5-phosphate <=> D-Xylulose 5-phosphate (R05850, EC 5.1.3.4). Catalysed by L-ribulose-5-phosphate 4-epimerase: araD (SCH_0095), sgaE (SCH_4262).

Galactonate degradation, De Ley-Doudoroff pathway, galactonate => glycerate-3P (module M00552, complete in this genome)
1) D-Galactonate <=> 2-Dehydro-3-deoxy-D-galactonate. D-Galactonate <=> 2-Dehydro-3-deoxy-D-galactonate + H2O (R03033, EC 4.2.1.6). Catalysed by galactonate dehydratase: dgoA (SCH_3745).
2) 2-Dehydro-3-deoxy-D-galactonate <=> 2-Dehydro-3-deoxy-6-phospho-D-galactonate. ATP + 2-Dehydro-3-deoxy-D-galactonate <=> ADP + 2-Dehydro-3-deoxy-6-phospho-D-galactonate (R03387, EC 2.7.1.58). Catalysed by 2-dehydro-3-deoxygalactonokinase: dgoK (SCH_3747).
3) 2-Dehydro-3-deoxy-6-phospho-D-galactonate <=> D-Glyceraldehyde 3-phosphate. 2-Dehydro-3-deoxy-6-phospho-D-galactonate <=> Pyruvate + D-Glyceraldehyde 3-phosphate (R01064, EC 4.1.2.21). Catalysed by 2-dehydro-3-deoxyphosphogalactonate aldolase: dgoA (SCH_3746).
4) D-Glyceraldehyde 3-phosphate <=> 3-Phospho-D-glyceroyl phosphate. Reaction R01061 (gapA), as in step 6 of module M00001.
5) 3-Phospho-D-glyceroyl phosphate <=> 3-Phospho-D-glycerate. Reaction R01512 (pgk), as in step 7 of module M00001.

Dissimilatory nitrate reduction, nitrate => ammonia (module M00530, complete in this genome)
1) Nitrate <=> Nitrite. Nitrite + Acceptor + H2O <=> Nitrate + Reduced acceptor (R00798, EC 1.7.99.-). Catalysed by nitrate reductase / nitrite oxidoreductase, alpha subunit: narG (SCH_1758); nitrate reductase / nitrite oxidoreductase, beta subunit: narY (SCH_1577), narH (SCH_1757); nitrate reductase gamma subunit: narV (SCH_1578), narI (SCH_1755); nitrate reductase (cytochrome): napA (SCH_2264); nitrate reductase (cytochrome), electron transfer subunit: napB (SCH_2261). Alternatively: Nitrate + Hydroquinone <=> Nitrite + Quinone + H2O (R09497, EC 1.7.5.1). Catalysed by nitrate reductase / nitrite oxidoreductase, alpha subunit: narG; nitrate reductase / nitrite oxidoreductase, beta subunit: narY, narH; nitrate reductase gamma subunit: narV, narI. Alternatively: 2 Ferrocytochrome + Nitrate <=> 2 Ferricytochrome + Nitrite + H2O (R03071, EC 1.9.6.1). Catalysed by nitrate reductase (cytochrome): napA.
2) Nitrite <=> Ammonia. Ammonia + 3 NAD+ + 2 H2O <=> Nitrite + 3 NADH + 3 H+ (R00787, EC 1.7.1.15). Catalysed by nitrite reductase (NADH) large subunit: nirB (SCH_3408); nitrite reductase (NADH) small subunit: nirD (SCH_3409). Alternatively: Ammonia + 2 H2O + 6 Ferricytochrome c <=> Nitrite + 6 Ferrocytochrome c + 6 H+ (R05712, EC 1.7.2.2). Catalysed by nitrite reductase (cytochrome c-552): nrfA (SCH_4156).

Molybdenum cofactor biosynthesis, GTP => molybdenum cofactor (module M00880, complete in this genome)
1) GTP <=> (8S)-3',8-Cyclo-7,8-dihydroguanosine 5'-triphosphate. GTP + S-Adenosyl-L-methionine + Reduced acceptor <=> (8S)-3',8-Cyclo-7,8-dihydroguanosine 5'-triphosphate + 5'-Deoxyadenosine + L-Methionine + Acceptor (R09394, EC 4.1.99.22). Catalysed by GTP 3',8-cyclase: moaA (SCH_0800).
2) (8S)-3',8-Cyclo-7,8-dihydroguanosine 5'-triphosphate <=> Precursor Z. (8S)-3',8-Cyclo-7,8-dihydroguanosine 5'-triphosphate + H2O <=> Precursor Z + Diphosphate (R11372, EC 4.6.1.17). Catalysed by cyclic pyranopterin monophosphate synthase: moaC (SCH_0802).
3) Precursor Z <=> Molybdopterin. Precursor Z + 2 Thiocarboxy-[sulfur-carrier protein] <=> Molybdopterin + 2 Sulfur-carrier protein (R09395, EC 2.8.1.12). Catalysed by molybdopterin synthase catalytic subunit: moaE (SCH_0804).
4) Molybdopterin <=> Adenylated molybdopterin. ATP + Molybdopterin <=> Diphosphate + Adenylated molybdopterin (R09726, EC 2.7.7.75). Catalysed by molybdopterin adenylyltransferase: moaB (SCH_0801); molybdopterin adenylyltransferase: mog (SCH_0008).
5) Adenylated molybdopterin <=> Molybdoenzyme molybdenum cofactor. Adenylated molybdopterin + Molybdate <=> Molybdoenzyme molybdenum cofactor + AMP + H2O (R09735, EC 2.10.1.1). Catalysed by molybdopterin molybdotransferase: moeA (SCH_0841).

Adenine ribonucleotide biosynthesis, IMP => ADP,ATP (module M00049, complete in this genome)
1) IMP <=> N6-(1,2-Dicarboxyethyl)-AMP. GTP + IMP + L-Aspartate <=> GDP + Orthophosphate + N6-(1,2-Dicarboxyethyl)-AMP (R01135, EC 6.3.4.4). Catalysed by adenylosuccinate synthase: purA (SCH_4242).
2) N6-(1,2-Dicarboxyethyl)-AMP <=> AMP. N6-(1,2-Dicarboxyethyl)-AMP <=> Fumarate + AMP (R01083, EC 4.3.2.2). Catalysed by adenylosuccinate lyase: purB (SCH_1183).
3) AMP <=> ADP. ATP + AMP <=> 2 ADP (R00127, EC 2.7.4.3). Catalysed by adenylate kinase: adk (SCH_0529).
4) ADP <=> ATP. ATP + NDP <=> ADP + Nucleoside triphosphate (R00331, EC 2.7.4.6). Catalysed by nucleoside-diphosphate kinase: ndk.

Polyamine biosynthesis, arginine => agmatine => putrescine => spermidine (module M00133, complete in this genome)
1) L-Arginine <=> Agmatine. L-Arginine <=> Agmatine + CO2 (R00566, EC 4.1.1.19). Catalysed by arginine decarboxylase: adi (SCH_4175); arginine decarboxylase: speA (SCH_3026).
2) Agmatine <=> Putrescine. Agmatine + H2O <=> Putrescine + Urea (R01157, EC 3.5.3.11). Catalysed by agmatinase: speB (SCH_3020).
3) New starting compound: S-Adenosyl-L-methionine <=> S-Adenosylmethioninamine. S-Adenosyl-L-methionine + H+ <=> S-Adenosylmethioninamine + CO2 (R00178, EC 4.1.1.50). Catalysed by S-adenosylmethionine decarboxylase: speD (SCH_0165).
4) S-Adenosylmethioninamine + Putrescine <=> Spermidine. S-Adenosylmethioninamine + Putrescine <=> 5'-Methylthioadenosine + Spermidine (R01920, EC 2.5.1.16). Catalysed by spermidine synthase: speE (SCH_0166).

CMP-KDO biosynthesis, ribulose-5P => CMP-KDO (module M00063, complete in this genome)
1) D-Ribulose 5-phosphate <=> D-Arabinose 5-phosphate. D-Arabinose 5-phosphate <=> D-Ribulose 5-phosphate (R01530, EC 5.3.1.13). Catalysed by arabinose-5-phosphate isomerase: yrbH (SCH_3253).
2) D-Arabinose 5-phosphate <=> 3-Deoxy-D-manno-octulosonate 8-phosphate. 3-Deoxy-D-manno-octulosonate 8-phosphate + Orthophosphate <=> Phosphoenolpyruvate + D-Arabinose 5-phosphate + H2O (R03254, EC 2.5.1.55). Catalysed by 2-dehydro-3-deoxyphosphooctonate aldolase (KDO 8-P synthase): kdsA (SCH_1766).
3) 3-Deoxy-D-manno-octulosonate 8-phosphate <=> 3-Deoxy-D-manno-octulosonate. 3-Deoxy-D-manno-octulosonate 8-phosphate + H2O <=> 3-Deoxy-D-manno-octulosonate + Orthophosphate (R03350, EC 3.1.3.45). Catalysed by 3-deoxy-D-manno-octulosonate 8-phosphate phosphatase (KDO 8-P phosphatase): yrbI (SCH_3254).
4) 3-Deoxy-D-manno-octulosonate <=> CMP-3-deoxy-D-manno-octulosonate. CTP + 3-Deoxy-D-manno-octulosonate <=> Diphosphate + CMP-3-deoxy-D-manno-octulosonate (R03351, EC 2.7.7.38). Catalysed by 3-deoxy-manno-octulosonate cytidylyltransferase (CMP-KDO synthetase): kdsB (SCH_0945).

Histidine degradation, histidine => N-formiminoglutamate => glutamate (module M00045, complete in this genome)
1) L-Histidine <=> Urocanate. L-Histidine <=> Urocanate + Ammonia (R01168, EC 4.3.1.3). Catalysed by histidine ammonia-lyase: hutH (SCH_0789).
2) Urocanate <=> 4-Imidazolone-5-propanoate. 4-Imidazolone-5-propanoate <=> Urocanate + H2O (R02914, EC 4.2.1.49). Catalysed by urocanate hydratase: hutC (SCH_0788).
3) 4-Imidazolone-5-propanoate <=> N-Formimino-L-glutamate. 4-Imidazolone-5-propanoate + H2O <=> N-Formimino-L-glutamate (R02288, EC 3.5.2.7). Catalysed by imidazolonepropionase: hutI (SCH_0785).
4) N-Formimino-L-glutamate <=> N-Formyl-L-glutamate. Reaction R02286. No gene is listed for this step.
5) N-Formyl-L-glutamate <=> L-Glutamate. Reaction R00525. No gene is listed for this step.
Alternative to steps 4-5: N-Formimino-L-glutamate <=> L-Glutamate. N-Formimino-L-glutamate + H2O <=> L-Glutamate + Formamide (R02285, EC 3.5.3.8). Catalysed by formiminoglutamase: hutG (SCH_0786).

Assimilatory sulfate reduction, sulfate => H2S (module M00176, complete in this genome)
1) Sulfate <=> Adenylyl sulfate. ATP + Sulfate <=> Diphosphate + Adenylyl sulfate (R00529, EC 2.7.7.4). Catalysed by sulfate adenylyltransferase subunit 1: cysN (SCH_2866); sulfate adenylyltransferase subunit 2: cysD (SCH_2867).
2) Adenylyl sulfate <=> 3'-Phosphoadenylyl sulfate. ATP + Adenylyl sulfate <=> ADP + 3'-Phosphoadenylyl sulfate (R00509, EC 2.7.1.25). Catalysed by adenylylsulfate kinase: SCH_2865.
3) 3'-Phosphoadenylyl sulfate <=> Sulfite. Thioredoxin + 3'-Phosphoadenylyl sulfate <=> Thioredoxin disulfide + Sulfite + Adenosine 3',5'-bisphosphate (R02021, EC 1.8.4.8). Catalysed by phosphoadenosine phosphosulfate reductase: cysH (SCH_2877).
4) Sulfite <=> Hydrogen sulfide. Hydrogen sulfide + 3 NADP+ + 3 H2O <=> Sulfite + 3 NADPH + 3 H+ (R00858, EC 1.8.1.2). Catalysed by sulfite reductase (NADPH) flavoprotein alpha-component: cysJ (SCH_2879); sulfite reductase (NADPH) hemoprotein beta-component: cysI (SCH_2878); anaerobic sulfite reductase subunit C: asrC (SCH_2544); anaerobic sulfite reductase subunit A: asrA (SCH_2542); anaerobic sulfite reductase subunit B: asrB (SCH_2543).

Glycine cleavage system (module M00621, complete in this genome)
1) Glycine + Lipoylprotein <=> [Protein]-S8-aminomethyldihydrolipoyllysine + CO2 (R03425, EC 1.4.4.2). Catalysed by glycine cleavage system P protein (glycine dehydrogenase): gcvP (SCH_2994).
2) [Protein]-S8-aminomethyldihydrolipoyllysine + Tetrahydrofolate <=> Dihydrolipoylprotein + 5,10-Methylenetetrahydrofolate + Ammonia (R04125, EC 2.1.2.10). Catalysed by glycine cleavage system T protein (aminomethyltransferase): gcvT (SCH_2996).
3) Dihydrolipoylprotein <=> Lipoylprotein. Dihydrolipoylprotein + NAD+ <=> Lipoylprotein + NADH + H+ (R03815, EC 1.8.1.4). Catalysed by dihydrolipoyl dehydrogenase: lpdA.
4) From the substrate of step 2: Glycine + Tetrahydrofolate <=> Ammonia + 5,10-Methylenetetrahydrofolate. Glycine + Tetrahydrofolate + NAD+ <=> 5,10-Methylenetetrahydrofolate + Ammonia + CO2 + NADH + H+ (R01221, EC 1.4.1.27). Catalysed by glycine cleavage system P protein (glycine dehydrogenase): gcvP; dihydrolipoyl dehydrogenase: lpdA; glycine cleavage system T protein (aminomethyltransferase): gcvT; glycine cleavage system H protein: gcvH (SCH_2995).

Galactose degradation, Leloir pathway, galactose => alpha-D-glucose-1P (module M00632, complete in this genome)
1) D-Galactose <=> alpha-D-Galactose (R10619, EC 5.1.3.3). Catalysed by aldose 1-epimerase: galM (SCH_0771), yihR (SCH_3911).
2) alpha-D-Galactose <=> alpha-D-Galactose 1-phosphate. ATP + alpha-D-Galactose <=> ADP + alpha-D-Galactose 1-phosphate (R01092, EC 2.7.1.6). Catalysed by galactokinase: galK (SCH_0772).
3) alpha-D-Galactose 1-phosphate + UDP-glucose <=> UDP-alpha-D-galactose + D-Glucose 1-phosphate. UDP-glucose + alpha-D-Galactose 1-phosphate <=> D-Glucose 1-phosphate + UDP-alpha-D-galactose (R00955, EC 2.7.7.12). Catalysed by UDPglucose--hexose-1-phosphate uridylyltransferase: galT (SCH_0773).
4) UDP-alpha-D-galactose <=> UDP-glucose. UDP-glucose <=> UDP-alpha-D-galactose (R00291, EC 5.1.3.2). Catalysed by UDP-glucose 4-epimerase: galE (SCH_0774).

Leucine biosynthesis, 2-oxoisovalerate => 2-oxoisocaproate (module M00432, complete in this genome)
1) 3-Methyl-2-oxobutanoic acid + Acetyl-CoA <=> alpha-Isopropylmalate. alpha-Isopropylmalate + CoA <=> Acetyl-CoA + 3-Methyl-2-oxobutanoic acid + H2O (R01213, EC 2.3.3.13). Catalysed by 2-isopropylmalate synthase: leuA (SCH_0109).
2) alpha-Isopropylmalate => (2R,3S)-3-Isopropylmalate. alpha-Isopropylmalate <=> 2-Isopropylmaleate + H2O (R03968, EC 4.2.1.33). Catalysed by 3-isopropylmalate/(R)-2-methylmalate dehydratase large subunit: leuC (SCH_0107), ledL (SCH_0374); 3-isopropylmalate/(R)-2-methylmalate dehydratase small subunit: leuD (SCH_0106), ledS (SCH_0375). Then: (2R,3S)-3-Isopropylmalate <=> 2-Isopropylmaleate + H2O (R04001, EC 4.2.1.33). Catalysed by 3-isopropylmalate/(R)-2-methylmalate dehydratase large subunit: leuC, ledL; 3-isopropylmalate/(R)-2-methylmalate dehydratase small subunit: leuD, ledS.
3) (2R,3S)-3-Isopropylmalate <=> 4-Methyl-2-oxopentanoate. (2R,3S)-3-Isopropylmalate + NAD+ <=> (2S)-2-Isopropyl-3-oxosuccinate + NADH + H+ (R04426, EC 1.1.1.85). Catalysed by 3-isopropylmalate dehydrogenase: leuB (SCH_0108). Then: 4-Methyl-2-oxopentanoate + CO2 <=> (2S)-2-Isopropyl-3-oxosuccinate (R01652). Non-enzymatic.

Fatty acid biosynthesis, initiation (module M00082, complete in this genome)
1) Acetyl-CoA <=> Malonyl-CoA. ATP + Acetyl-CoA + HCO3- <=> ADP + Orthophosphate + Malonyl-CoA (R00742, EC 6.4.1.2). Catalysed by acetyl-CoA carboxylase, biotin carboxylase subunit: accC (SCH_3318); acetyl-CoA carboxylase carboxyl transferase subunit alpha: accA (SCH_0232); acetyl-CoA carboxylase carboxyl transferase subunit beta: accD (SCH_2368); acetyl-CoA carboxylase biotin carboxyl carrier protein: accB (SCH_3317).
2) Malonyl-CoA <=> Malonyl-[acyl-carrier protein]. Malonyl-CoA + Acyl-carrier protein <=> CoA + Malonyl-[acyl-carrier protein] (R01626, EC 2.3.1.39). Catalysed by [acyl-carrier-protein] S-malonyltransferase: fabD (SCH_1142).
3) From the substrate of step 1: Acetyl-CoA <=> Acetyl-[acyl-carrier protein]. Reaction R01624. No gene is listed for this step.
4) Acetyl-[acyl-carrier protein] + Malonyl-[acyl-carrier protein] <=> Acetoacetyl-[acp]. Reaction R04355 (fabB, fabF), as in step 1 of module M00083.
Alternative to steps 3-4: Acetyl-CoA + Malonyl-[acyl-carrier protein] <=> Acetoacetyl-[acp]. Acetyl-CoA + Malonyl-[acyl-carrier protein] <=> Acetoacetyl-[acp] + CoA + CO2 (R10707, EC 2.3.1.180). Catalysed by 3-oxoacyl-[acyl-carrier-protein] synthase III: fabH (SCH_1141).

Pyruvate oxidation, pyruvate => acetyl-CoA (module M00307, complete in this genome)
1) Pyruvate + Thiamin diphosphate => 2-(alpha-Hydroxyethyl)thiamine diphosphate. Pyruvate + Thiamin diphosphate <=> 2-(alpha-Hydroxyethyl)thiamine diphosphate + CO2 (R00014, EC 1.2.4.1, 2.2.1.6). Catalysed by pyruvate dehydrogenase E1 component: aceE (SCH_0151); acetolactate synthase I/II/III large subunit: ilvI, ilvB; acetolactate synthase I/III small subunit: ilvH, ilvN; acetolactate synthase II small subunit: ilvM.
2) 2-(alpha-Hydroxyethyl)thiamine diphosphate + Enzyme N6-(lipoyl)lysine <=> [Dihydrolipoyllysine-residue acetyltransferase] S-acetyldihydrolipoyllysine + Thiamin diphosphate (R03270, EC 1.2.4.1). Catalysed by pyruvate dehydrogenase E1 component: aceE.
3) [Dihydrolipoyllysine-residue acetyltransferase] S-acetyldihydrolipoyllysine => Acetyl-CoA + Enzyme N6-(dihydrolipoyl)lysine. Acetyl-CoA + Enzyme N6-(dihydrolipoyl)lysine <=> CoA + [Dihydrolipoyllysine-residue acetyltransferase] S-acetyldihydrolipoyllysine (R02569, EC 2.3.1.12). Catalysed by pyruvate dehydrogenase E2 component (dihydrolipoyllysine-residue acetyltransferase): aceF (SCH_0152).
Alternative to steps 1-3: Pyruvate <=> Acetyl-CoA. Pyruvate + CoA + NAD+ <=> Acetyl-CoA + CO2 + NADH + H+ (R00209, EC 1.2.1.104). Catalysed by pyruvate dehydrogenase E1 component: aceE; dihydrolipoyl dehydrogenase: lpdA; pyruvate dehydrogenase E2 component (dihydrolipoyllysine-residue acetyltransferase): aceF. Alternatively: 2 Reduced ferredoxin + Acetyl-CoA + CO2 + 2 H+ <=> 2 Oxidized ferredoxin + Pyruvate + CoA (R01196, EC 1.2.7.1). Catalysed by pyruvate-ferredoxin/flavodoxin oxidoreductase: nifJ (SCH_1645). Alternatively: Pyruvate + CoA + Oxidized flavodoxin <=> Acetyl-CoA + CO2 + Reduced flavodoxin (R10866, EC 1.2.8.1). Catalysed by pyruvate-ferredoxin/flavodoxin oxidoreductase: nifJ.
4) Enzyme N6-(dihydrolipoyl)lysine <=> Enzyme N6-(lipoyl)lysine. Reaction R07618 (lpdA), as in step 6 of module M00009.

Glycogen biosynthesis, glucose-1P => glycogen/starch (module M00854, complete in this genome)
1) D-Glucose 1-phosphate <=> UDP-glucose. UTP + D-Glucose 1-phosphate <=> Diphosphate + UDP-glucose (R00289, EC 2.7.7.9). Catalysed by UTP--glucose-1-phosphate uridylyltransferase: galU (SCH_1747), galF (SCH_2099).
2) UDP-glucose <=> Amylose. Reaction R00292. No gene is listed for this step.
3) From the substrate of step 1: D-Glucose 1-phosphate <=> ADP-glucose. ATP + D-Glucose 1-phosphate <=> Diphosphate + ADP-glucose (R00948, EC 2.7.7.27). Catalysed by glucose-1-phosphate adenylyltransferase: glgC (SCH_3466).
4) ADP-glucose <=> Amylose. ADP-glucose + Amylose <=> ADP + Amylose (R02421, EC 2.4.1.21). Catalysed by starch synthase: glgA (SCH_3465).
5) Amylose <=> Starch (R02110, EC 2.4.1.18). Catalysed by 1,4-alpha-glucan branching enzyme: glgB (SCH_3468).

Lipoic acid biosynthesis, plants and bacteria, octanoyl-ACP => dihydrolipoyl-E2/H (module M00881, complete in this genome)
1) Octanoyl-[acp] <=> [Lipoyl-carrier protein E2]-N6-octanoyl-L-lysine. Octanoyl-[acp] + Lipoyl-carrier protein E2 <=> [Lipoyl-carrier protein E2]-N6-octanoyl-L-lysine + Acyl-carrier protein (R12427, EC 2.3.1.181). Catalysed by lipoyl(octanoyl) transferase: lipB (SCH_0664).
2) [Lipoyl-carrier protein E2]-N6-octanoyl-L-lysine <=> Enzyme N6-(dihydrolipoyl)lysine. [Lipoyl-carrier protein E2]-N6-octanoyl-L-lysine + [Fe-S] cluster scaffold protein carrying a [4Fe-4S]2+ cluster + 2 S-Adenosyl-L-methionine + 2 Reduced [2Fe-2S] ferredoxin + 8 H+ <=> Enzyme N6-(dihydrolipoyl)lysine + [Fe-S] cluster scaffold protein + 2 Hydrogen sulfide + 4 Fe2+ + 2 L-Methionine + 2 5'-Deoxyadenosine + 2 Oxidized [2Fe-2S] ferredoxin (R12423, EC 2.8.1.8). Catalysed by lipoyl synthase: lipA (SCH_0662).
3) From the substrate of step 1: Octanoyl-[acp] <=> [Glycine cleavage system H]-N6-octanoyl-L-lysine. Octanoyl-[acp] + Glycine cleavage system H <=> [Glycine cleavage system H]-N6-octanoyl-L-lysine + Acyl-carrier protein (R12428, EC 2.3.1.181). Catalysed by lipoyl(octanoyl) transferase: lipB.
4) [Glycine cleavage system H]-N6-octanoyl-L-lysine <=> Dihydrolipoylprotein. [Glycine cleavage system H]-N6-octanoyl-L-lysine + [Fe-S] cluster scaffold protein carrying a [4Fe-4S]2+ cluster + 2 S-Adenosyl-L-methionine + 2 Reduced [2Fe-2S] ferredoxin + 8 H+ <=> Dihydrolipoylprotein + [Fe-S] cluster scaffold protein + 2 Hydrogen sulfide + 4 Fe2+ + 2 L-Methionine + 2 5'-Deoxyadenosine + 2 Oxidized [2Fe-2S] ferredoxin (R12424, EC 2.8.1.8). Catalysed by lipoyl synthase: lipA.

Thiamine salvage pathway, HMP/HET => TMP (module M00899, complete in this genome)
1) 5-(2-Hydroxyethyl)-4-methylthiazole <=> 4-Methyl-5-(2-phosphooxyethyl)thiazole. ATP + 5-(2-Hydroxyethyl)-4-methylthiazole <=> ADP + 4-Methyl-5-(2-phosphooxyethyl)thiazole (R04448, EC 2.7.1.50). Catalysed by hydroxyethylthiazole kinase: thiM (SCH_2162).
2) New starting compound: 4-Amino-5-hydroxymethyl-2-methylpyrimidine <=> 4-Amino-2-methyl-5-(phosphooxymethyl)pyrimidine. ATP + 4-Amino-5-hydroxymethyl-2-methylpyrimidine <=> ADP + 4-Amino-2-methyl-5-(phosphooxymethyl)pyrimidine (R03471, EC 2.7.1.49). Catalysed by hydroxymethylpyrimidine/phosphomethylpyrimidine kinase: thiD (SCH_2161).
3) 4-Amino-2-methyl-5-(phosphooxymethyl)pyrimidine <=> 4-Amino-5-hydroxymethyl-2-methylpyrimidine diphosphate. ATP + 4-Amino-2-methyl-5-(phosphooxymethyl)pyrimidine <=> ADP + 4-Amino-5-hydroxymethyl-2-methylpyrimidine diphosphate (R04509, EC 2.7.4.7). Catalysed by hydroxymethylpyrimidine/phosphomethylpyrimidine kinase: thiD.
4) 4-Amino-5-hydroxymethyl-2-methylpyrimidine diphosphate + 4-Methyl-5-(2-phosphooxyethyl)thiazole <=> Thiamin monophosphate. 4-Amino-5-hydroxymethyl-2-methylpyrimidine diphosphate + 4-Methyl-5-(2-phosphooxyethyl)thiazole <=> Diphosphate + Thiamin monophosphate (R03223, EC 2.5.1.3). Catalysed by thiamine-phosphate pyrophosphorylase: thiE (SCH_4044).

dTDP-D-Fuc4NAc biosynthesis, Glc-1P => dTDP-D-Fuc4NAc (module M01025, complete in this genome)
1) D-Glucose 1-phosphate <=> dTDP-glucose. dTTP + D-Glucose 1-phosphate <=> Diphosphate + dTDP-glucose (R02328, EC 2.7.7.24). Catalysed by glucose-1-phosphate thymidylyltransferase: rffH (SCH_3828).
2) dTDP-glucose <=> dTDP-4-oxo-6-deoxy-D-glucose. dTDP-glucose <=> dTDP-4-oxo-6-deoxy-D-glucose + H2O (R06513, EC 4.2.1.46). Catalysed by dTDP-glucose 4,6-dehydratase: rffG (SCH_3827).
3) dTDP-4-oxo-6-deoxy-D-glucose <=> dTDP-4-amino-4,6-dideoxy-D-galactose. dTDP-4-amino-4,6-dideoxy-D-galactose + 2-Oxoglutarate <=> dTDP-4-oxo-6-deoxy-D-glucose + L-Glutamate (R04438, EC 2.6.1.59). Catalysed by dTDP-4-amino-4,6-dideoxygalactose transaminase: wecE (SCH_3830).
4) dTDP-4-amino-4,6-dideoxy-D-galactose <=> dTDP-4-acetamido-4,6-dideoxy-alpha-D-galactose. Acetyl-CoA + dTDP-4-amino-4,6-dideoxy-D-galactose <=> CoA + dTDP-4-acetamido-4,6-dideoxy-alpha-D-galactose (R10142, EC 2.3.1.210). Catalysed by dTDP-4-amino-4,6-dideoxy-D-galactose acyltransferase: wecD (SCH_3829).

Serine biosynthesis, glycerate-3P => serine (module M00020, complete in this genome)
1) 3-Phospho-D-glycerate <=> 3-Phosphonooxypyruvate. 3-Phospho-D-glycerate + NAD+ <=> 3-Phosphonooxypyruvate + NADH + H+ (R01513, EC 1.1.1.95). Catalysed by D-3-phosphoglycerate dehydrogenase / 2-oxoglutarate reductase: serA (SCH_3003).
2) 3-Phosphonooxypyruvate <=> O-Phospho-L-serine. O-Phospho-L-serine + 2-Oxoglutarate <=> 3-Phosphonooxypyruvate + L-Glutamate (R04173, EC 2.6.1.52). Catalysed by phosphoserine aminotransferase: serC.
3) O-Phospho-L-serine <=> L-Serine. O-Phospho-L-serine + H2O <=> L-Serine + Orthophosphate (R00582, EC 3.1.3.3). Catalysed by phosphoserine phosphatase: serB (SCH_4423).

Phenylalanine biosynthesis, chorismate => phenylpyruvate => phenylalanine (module M00024, complete in this genome)
1) Chorismate <=> Prephenate (R01715, EC 5.4.99.5). Catalysed by chorismate mutase: SCH_1279; chorismate mutase / prephenate dehydratase: pheA (SCH_2669); chorismate mutase / prephenate dehydrogenase: tyrA (SCH_2671).
2) Prephenate <=> Phenylpyruvate. Prephenate <=> Phenylpyruvate + H2O + CO2 (R01373, EC 4.2.1.51). Catalysed by chorismate mutase / prephenate dehydratase: pheA.
3) Phenylpyruvate <=> L-Phenylalanine. L-Phenylalanine + 2-Oxoglutarate <=> Phenylpyruvate + L-Glutamate (R00694, EC 2.6.1.1, 2.6.1.57, 2.6.1.9). Catalysed by aspartate aminotransferase: aspC (SCH_0955); histidinol-phosphate aminotransferase: SCH_2083; aromatic-amino-acid transaminase: tyrB (SCH_4127).

Tyrosine biosynthesis, chorismate => HPP => tyrosine (module M00025, complete in this genome)
1) Chorismate <=> Prephenate. Reaction R01715 (SCH_1279, pheA, tyrA), as in step 1 of module M00024.
2) Prephenate <=> 3-(4-Hydroxyphenyl)pyruvate. Prephenate + NAD+ <=> 3-(4-Hydroxyphenyl)pyruvate + CO2 + NADH + H+ (R01728, EC 1.3.1.12). Catalysed by chorismate mutase / prephenate dehydrogenase: tyrA.
3) 3-(4-Hydroxyphenyl)pyruvate <=> L-Tyrosine. L-Tyrosine + 2-Oxoglutarate <=> 3-(4-Hydroxyphenyl)pyruvate + L-Glutamate (R00734, EC 2.6.1.1, 2.6.1.57, 2.6.1.9). Catalysed by aspartate aminotransferase: aspC; histidinol-phosphate aminotransferase: SCH_2083; aromatic-amino-acid transaminase: tyrB.

Proline biosynthesis, glutamate => proline (module M00015, complete in this genome)
1) L-Glutamate <=> L-Glutamyl 5-phosphate. ATP + L-Glutamate <=> ADP + L-Glutamyl 5-phosphate (R00239, EC 2.7.2.11). Catalysed by glutamate 5-kinase: proB (SCH_0322).
2) L-Glutamyl 5-phosphate <=> L-Glutamate 5-semialdehyde. L-Glutamate 5-semialdehyde + Orthophosphate + NADP+ <=> L-Glutamyl 5-phosphate + NADPH + H+ (R03313, EC 1.2.1.41). Catalysed by glutamate-5-semialdehyde dehydrogenase: proA (SCH_0323).
3) L-Glutamate 5-semialdehyde <=> (S)-1-Pyrroline-5-carboxylate. L-Glutamate 5-semialdehyde <=> (S)-1-Pyrroline-5-carboxylate + H2O (R03314). Non-enzymatic.
4) (S)-1-Pyrroline-5-carboxylate <=> L-Proline. L-Proline + NADP+ <=> (S)-1-Pyrroline-5-carboxylate + NADPH + H+ (R01251, EC 1.5.1.2). Catalysed by pyrroline-5-carboxylate reductase: proC (SCH_0427).

Phosphatidylethanolamine (PE) biosynthesis, PA => PS => PE (module M00093, complete in this genome)
1) Phosphatidate <=> CDP-diacylglycerol. CTP + Phosphatidate <=> Diphosphate + CDP-diacylglycerol (R01799, EC 2.7.7.41). Catalysed by phosphatidate cytidylyltransferase: cdsA (SCH_0222).
2) CDP-diacylglycerol <=> Phosphatidylserine. CDP-diacylglycerol + L-Serine <=> CMP + Phosphatidylserine (R01800, EC 2.7.8.8). Catalysed by CDP-diacylglycerol---serine O-phosphatidyltransferase: pssA (SCH_2657).
3) Phosphatidylserine <=> Phosphatidylethanolamine. Phosphatidylserine <=> Phosphatidylethanolamine + CO2 (R02055, EC 4.1.1.65). Catalysed by phosphatidylserine decarboxylase: psd (SCH_4227).

Arginine biosynthesis, ornithine => arginine (module M00844, complete in this genome)
1) Carbamoyl phosphate + L-Ornithine <=> L-Citrulline. Carbamoyl phosphate + L-Ornithine <=> Orthophosphate + L-Citrulline (R01398, EC 2.1.3.3). Catalysed by ornithine carbamoyltransferase: otcC (SCH_4319), argI (SCH_4324).
2) L-Citrulline + L-Aspartate <=> N-(L-Arginino)succinate. ATP + L-Citrulline + L-Aspartate <=> AMP + Diphosphate + N-(L-Arginino)succinate (R01954, EC 6.3.4.5). Catalysed by argininosuccinate synthase: argG (SCH_3231).
3) N-(L-Arginino)succinate <=> L-Arginine + Fumarate. N-(L-Arginino)succinate <=> Fumarate + L-Arginine (R01086, EC 4.3.2.1). Catalysed by argininosuccinate lyase: argH (SCH_4013).

GDP-Man biosynthesis, Fru-6P => GDP-Man (module M01000, complete in this genome)
1) D-Fructose 6-phosphate <=> D-Mannose 6-phosphate. D-Mannose 6-phosphate <=> D-Fructose 6-phosphate (R00772, EC 5.3.1.8). Catalysed by mannose-6-phosphate isomerase: manA (SCH_1484).
2) D-Mannose 6-phosphate <=> D-Mannose 1-phosphate (R01818, EC 5.4.2.8). Catalysed by phosphomannomutase: manB (SCH_2093), cpsG (SCH_2105).
3) D-Mannose 1-phosphate <=> GDP-mannose. GTP + D-Mannose 1-phosphate <=> Diphosphate + GDP-mannose (R00885, EC 2.7.7.13). Catalysed by mannose-1-phosphate guanylyltransferase: manC (SCH_2094), manC (SCH_2106).

Cysteine biosynthesis, serine => cysteine (module M00021, complete in this genome)
1) L-Serine <=> O-Acetyl-L-serine. L-Serine + Acetyl-CoA <=> O-Acetyl-L-serine + CoA (R00586, EC 2.3.1.30). Catalysed by serine O-acetyltransferase: cysE (SCH_3622).
2) O-Acetyl-L-serine + Hydrogen sulfide <=> L-Cysteine. O-Acetyl-L-serine + Hydrogen sulfide <=> L-Cysteine + Acetate (R00897, EC 2.5.1.47). Catalysed by cysteine synthase: SCH_0500, cysK (SCH_2428).

C10-C20 isoprenoid biosynthesis, bacteria (module M00364, complete in this genome)
1) Dimethylallyl diphosphate + Isopentenyl diphosphate <=> Geranyl diphosphate. Dimethylallyl diphosphate + Isopentenyl diphosphate <=> Diphosphate + Geranyl diphosphate (R01658, EC 2.5.1.1). Catalysed by farnesyl diphosphate synthase: ispA (SCH_0464).
2) Geranyl diphosphate + Isopentenyl diphosphate <=> trans,trans-Farnesyl diphosphate. Geranyl diphosphate + Isopentenyl diphosphate <=> Diphosphate + trans,trans-Farnesyl diphosphate (R02003, EC 2.5.1.10). Catalysed by farnesyl diphosphate synthase: ispA.
3) trans,trans-Farnesyl diphosphate + Isopentenyl diphosphate <=> Geranylgeranyl diphosphate. Reaction R02061. No gene is listed for this step.

Glutathione biosynthesis, glutamate => glutathione (module M00118, complete in this genome)
1) L-Glutamate <=> gamma-L-Glutamyl-L-cysteine. ATP + L-Glutamate + L-Cysteine <=> ADP + Orthophosphate + gamma-L-Glutamyl-L-cysteine (R00894, EC 6.3.2.2). Catalysed by glutamate---cysteine ligase: gshA (SCH_2753); glutamate---cysteine ligase / carboxylate-amine ligase: ybdK (SCH_0614).
2) gamma-L-Glutamyl-L-cysteine <=> Glutathione. ATP + gamma-L-Glutamyl-L-cysteine + Glycine <=> ADP + Orthophosphate + Glutathione (R00497, EC 6.3.2.3). Catalysed by glutathione synthase: gshB (SCH_3035).

Phosphate acetyltransferase-acetate kinase pathway, acetyl-CoA => acetate (module M00579, complete in this genome)
1) Acetyl-CoA <=> Acetyl phosphate. Acetyl-CoA + Orthophosphate <=> CoA + Acetyl phosphate (R00230, EC 2.3.1.8). Catalysed by phosphotransacetylase: eutD (SCH_2462); phosphate acetyltransferase: pta (SCH_2339).
2) Acetyl phosphate <=> Acetate. ATP + Acetate <=> ADP + Acetyl phosphate (R00315, EC 2.7.2.1). Catalysed by acetate kinase: ackA (SCH_2338).

Glycogen degradation, glycogen => glucose-6P (module M00855, complete in this genome)
1) Starch <=> D-Glucose 1-phosphate. Starch + Orthophosphate <=> Amylose + D-Glucose 1-phosphate (R02111, EC 2.4.1.1). Catalysed by glycogen phosphorylase: malP (SCH_3446), glgP (SCH_3464); 4-alpha-glucanotransferase: malQ (SCH_3445); glycogen debranching enzyme: glgX (SCH_3467).
2) D-Glucose 1-phosphate <=> D-Glucose 6-phosphate (R08639, EC 5.4.2.2). Catalysed by phosphoglucomutase: pgm (SCH_0718).

Proline degradation, proline => glutamate (module M00970, complete in this genome)
1) L-Proline <=> (S)-1-Pyrroline-5-carboxylate. L-Proline + Quinone <=> (S)-1-Pyrroline-5-carboxylate + Hydroquinone (R01253, EC 1.5.5.2). Catalysed by RHH-type transcriptional regulator, proline utilization regulon repressor / proline dehydrogenase / delta 1-pyrroline-5-carboxylate dehydrogenase: putA (SCH_1074).
2) (S)-1-Pyrroline-5-carboxylate <=> L-Glutamate 5-semialdehyde. L-Glutamate 5-semialdehyde <=> (S)-1-Pyrroline-5-carboxylate + H2O (R03314). Non-enzymatic.
3) L-Glutamate 5-semialdehyde <=> L-Glutamate. L-Glutamate 5-semialdehyde + NADP+ + H2O <=> L-Glutamate + NADPH + H+ (R13148, EC 1.2.1.88). Catalysed by RHH-type transcriptional regulator, proline utilization regulon repressor / proline dehydrogenase / delta 1-pyrroline-5-carboxylate dehydrogenase: putA.

GDP-L-Fuc biosynthesis, GDP-Man => GDP-L-Fuc (module M01016, complete in this genome)
1) GDP-mannose <=> GDP-4-dehydro-6-deoxy-D-mannose. GDP-mannose <=> GDP-4-dehydro-6-deoxy-D-mannose + H2O (R00888, EC 4.2.1.47). Catalysed by GDPmannose 4,6-dehydratase: gmd (SCH_2110).
